SRR9222086.asm1 (Gibbons-Lab/2021_microbiome_course_data): Selenoamino acid metabolism
Organism: an organism or community that the file does not name
4 reactions and 1 gene.
The model file names no subsystems; reactions are grouped by the subsystem or pathway that their identifiers have in BiGG, VMH, KEGG or MetaCyc, so a group may be only a fragment of its pathway.

1. Selenate adenylyltransferase, EC 2.7.7.4
   ATP + H+ + Selenate => Adenylylselenate + Diphosphate  (cytosol)

2. Adenylyl-selenate kinase, EC 2.7.1.25
   Adenylylselenate + ATP => 3'-Phosphoadenylylselenate + ADP + H+  (cytosol)

3. O3-Acetyl-L-serine acetate-lyase (adding hydrogen sulfide), cytosol, EC 2.5.1.47
   O-Acetyl-L-serine + Selenide => Acetate + Selenocysteine  (cytosol)
   Genes: k141_4_54

4. Selenocysteine lyase (nadph)
   NADPH + Selenocysteine => L-Alanine + NADP+ + Selenide  (cytosol)